Lactobacillus rhamnosus CASL (Tjmoutinho/Lactobacillus): Primary bile acid biosynthesis
Organism: Lacticaseibacillus rhamnosus CASL
6 reactions and 2 genes.
The model file names no subsystems; reactions are grouped by the subsystem or pathway that their identifiers have in BiGG, VMH, KEGG or MetaCyc, so a group may be only a fragment of its pathway.

- H2O + Taurochenodeoxycholate <=> Taurine + Chenodiol in the cytosol. chenodeoxycholoyltaurine amidohydrolase (EC 3.5.1.24, 3.5.1.74), encoded by 1078018_._5_._peg_._1044.
- H2O + Taurocholate <=> Taurine + Cholate in the cytosol. Taurocholate amidohydrolase (EC 3.5.1.24), encoded by 1078018_._5_._peg_._1044.
- H2O + Glycocholate <=> Glycine + Cholate in the cytosol. Glycocholate amidohydrolase (EC 3.5.1.24), encoded by 1078018_._5_._peg_._1044.
- H2O + Glycochenodeoxycholate <=> Glycine + Chenodiol in the cytosol. Glycochenodeoxycholate amidohydrolase (EC 3.5.1.24), encoded by 1078018_._5_._peg_._1044.
- Propionyl-CoA + Choloyl-CoA <=> CoA + 3alpha,7alpha,12alpha-Trihydroxy-5beta-24-oxocholestanoyl-CoA in the cytosol. 3alpha,7alpha,12alpha-trihydroxy-5beta-cholanoyl-CoA:propanoyl-CoA C-acyltransferase (EC 2.3.1.176), encoded by 1078018_._5_._peg_._694.
- Propionyl-CoA + Chenodeoxycholoyl-CoA <=> CoA + 3alpha,7alpha-Dihydroxy-5beta-24-oxocholestanoyl-CoA in the cytosol. Propanoyl-CoA:acetyl-CoA C-acyltransferase (EC 2.3.1.176), encoded by 1078018_._5_._peg_._694.